Fatty acid biosynthesis in Francisella sp. (strain TX077308)
Subsystem of Path2Models BMID000000141183, a genome-scale metabolic model of Francisella sp. (strain TX077308). It holds 45 reactions and 18 genes.
The model assigns no subsystems; reactions are grouped by the KEGG pathway of their KEGG reaction, so a group may be only a fragment of its pathway. Arrows are two-way because the pipeline did not curate directions.

1. R07765 (MNXR1839_i), EC 1.3.1.93
   H(+) + NADH(2-) + (2E)-Octadecenoyl-[acp] <-> Octadecanoyl-[acyl-carrier protein] + NAD(+)  (intracellular)
   Genes: F7308_1102

2. Acyl-[acyl-carrier-protein],hydrogen-donor:oxygen oxidoreductase (MNXR59480_i), EC 1.14.19.2
   Oleoyl-[acyl-carrier protein] + 2 H2O + an oxidized electron acceptor <-> Octadecanoyl-[acyl-carrier protein] + AH2 + dioxygen  (intracellular)
   Genes: F7308_0647 or F7308_0810

3. Hexadecanoyl-[acyl-carrier protein]:malonyl-CoA C-acyltransferase(decarboxylating, oxoacyl- and enoyl-reducing) (MNXR1835_i), EC 1.3.1.9, 2.3.1.86
   H(+) + NADH(2-) + trans-Hexadec-2-enoyl-[acp] <-> NAD(+) + palmitoyl-[acyl-carrier protein]  (intracellular)
   Genes: F7308_1102

4. R07762 (MNXR36453_i), EC 2.3.1.179, 2.3.1.199, 2.3.1.41
   CO(2) + 3-Oxostearoyl-[acp] + holo-[acyl-carrier protein] <-> carboxyacetyl-[acyl-carrier protein] + palmitoyl-[acyl-carrier protein]  (intracellular)
   Genes: F7308_0690 or F7308_0985 or F7308_0687

5. Hexadecanoyl-[acyl-carrier protein:malonyl-CoA C-acyltransferase(decarboxylating, oxoacyl- and enoyl-reducing and thioester-hydrolysing) (MNXR1836_i), EC 1.3.1.10, 2.3.1.85
   H(+) + trans-Hexadec-2-enoyl-[acp] + NADPH <-> NADP(+) + palmitoyl-[acyl-carrier protein]  (intracellular)
   Genes: F7308_1102

6. R07763 (MNXR192_i), EC 1.1.1.100
   H(+) + 3-Oxostearoyl-[acp] + NADPH <-> 3-Hydroxyoctadecanoyl-[acp] + NADP(+)  (intracellular)
   Genes: F7308_0689 or F7308_0987

7. R07764 (MNXR148_i), EC 4.2.1.134
   H2O + (2E)-Octadecenoyl-[acp] <-> 3-Hydroxyoctadecanoyl-[acp]  (intracellular)
   Genes: F7308_0795

8. (3R)-3-Hydroxypalmitoyl-[acyl-carrier-protein]:NADP+ oxidoreductase (MNXR190_i), EC 1.1.1.100, 2.3.1.85, 2.3.1.86
   H(+) + 3-oxopalmitoyl-[acyl-carrier protein] + NADPH <-> (3R)-3-Hydroxypalmitoyl-[acyl-carrier protein] + NADP(+)  (intracellular)
   Genes: F7308_0689 or F7308_0987

9. (3R)-3-Hydroxypalmitoyl-[acyl-carrier-protein] hydro-lyase (MNXR146_i), EC 2.3.1.85, 2.3.1.86, 4.2.1.59, 4.2.1.61
   H2O + trans-Hexadec-2-enoyl-[acp] <-> (3R)-3-Hydroxypalmitoyl-[acyl-carrier protein]  (intracellular)
   Genes: F7308_0795

10. (3R)-3-Hydroxytetradecanoyl-[acyl-carrier-protein]:NADP+ oxidoreductase (MNXR188_i), EC 1.1.1.100, 2.3.1.85, 2.3.1.86
   H(+) + 3-Oxotetradecanoyl-[acp] + NADPH <-> (3R)-3-Hydroxytetradecanoyl-[acyl-carrier protein] + NADP(+)  (intracellular)
   Genes: F7308_0689 or F7308_0987

11. (3R)-3-Hydroxypalmitoyl-[acyl-carrier-protein] hydro-lyase (MNXR144_i), EC 2.3.1.85, 2.3.1.86, 4.2.1.59, 4.2.1.61
   H2O + trans-Tetradec-2-enoyl-[acp] <-> (3R)-3-Hydroxytetradecanoyl-[acyl-carrier protein]  (intracellular)
   Genes: F7308_0795

12. (3R)-3-Hydroxydodecanoyl-[acyl-carrier-protein]:NADP+ oxidoreductase (MNXR186_i), EC 1.1.1.100, 2.3.1.85, 2.3.1.86
   H(+) + 3-Oxododecanoyl-[acp] + NADPH <-> (R)-3-Hydroxydodecanoyl-[acp] + NADP(+)  (intracellular)
   Genes: F7308_0689 or F7308_0987

13. (3R)-3-Hydroxybutanoyl-[acyl-carrier-protein] hydro-lyase (MNXR142_i), EC 2.3.1.85, 2.3.1.86, 4.2.1.58, 4.2.1.59, 4.2.1.60, 4.2.1.61
   H2O + trans-Dodec-2-enoyl-[acp] <-> (R)-3-Hydroxydodecanoyl-[acp]  (intracellular)
   Genes: F7308_0795

14. (3R)-3-Hydroxydecanoyl-[acyl-carrier-protein]:NADP+ oxidoreductase (MNXR185_i), EC 1.1.1.100, 2.3.1.85, 2.3.1.86
   H(+) + 3-Oxodecanoyl-[acp] + NADPH <-> (3R)-3-Hydroxydecanoyl-[acyl-carrier protein] + NADP(+)  (intracellular)
   Genes: F7308_0689 or F7308_0987

15. (3R)-3-Hydroxybutanoyl-[acyl-carrier-protein] hydro-lyase (MNXR141_i), EC 2.3.1.85, 2.3.1.86, 4.2.1.58, 4.2.1.59, 4.2.1.60, 4.2.1.61
   H2O + trans-Dec-2-enoyl-[acp] <-> (3R)-3-Hydroxydecanoyl-[acyl-carrier protein]  (intracellular)
   Genes: F7308_0795

16. (3R)-3-Hydroxyoctanoyl-[acyl-carrier-protein]:NADP+ oxidoreductase (MNXR196_i), EC 1.1.1.100, 2.3.1.85, 2.3.1.86
   H(+) + 3-Oxooctanoyl-[acp] + NADPH <-> (3R)-3-Hydroxyoctanoyl-[acyl-carrier protein] + NADP(+)  (intracellular)
   Genes: F7308_0689 or F7308_0987

17. (3R)-3-Hydroxybutanoyl-[acyl-carrier-protein] hydro-lyase (MNXR152_i), EC 2.3.1.85, 2.3.1.86, 4.2.1.58, 4.2.1.59, 4.2.1.61
   H2O + trans-Oct-2-enoyl-[acp] <-> (3R)-3-Hydroxyoctanoyl-[acyl-carrier protein]  (intracellular)
   Genes: F7308_0795

18. (3R)-3-Hydroxyhexanoyl-[acyl-carrier-protein]:NADP+ oxidoreductase (MNXR195_i), EC 1.1.1.100, 2.3.1.85, 2.3.1.86
   H(+) + 3-Oxohexanoyl-[acp] + NADPH <-> (R)-3-Hydroxyhexanoyl-[acp] + NADP(+)  (intracellular)
   Genes: F7308_0689 or F7308_0987

19. (3R)-3-Hydroxybutanoyl-[acyl-carrier-protein] hydro-lyase (MNXR151_i), EC 2.3.1.85, 2.3.1.86, 4.2.1.58, 4.2.1.59
   H2O + trans-Hex-2-enoyl-[acp] <-> (R)-3-Hydroxyhexanoyl-[acp]  (intracellular)
   Genes: F7308_0795

20. (3R)-3-Hydroxybutanoyl-[acyl-carrier protein]:NADP+ oxidoreductase (MNXR15709_i), EC 1.1.1.100, 2.3.1.85, 2.3.1.86
   H(+) + acetoacetyl-[acyl-carrier protein] + NADPH <-> NADP(+) + (3R)-3-Hydroxybutanoyl-[acyl-carrier protein]  (intracellular)
   Genes: F7308_0689 or F7308_0987

21. (3R)-3-Hydroxybutanoyl-[acyl-carrier-protein] hydro-lyase (MNXR7646_i), EC 4.2.1.58, 4.2.1.59
   H2O + But-2-enoyl-[acyl-carrier protein] <-> (3R)-3-Hydroxybutanoyl-[acyl-carrier protein]  (intracellular)
   Genes: F7308_0795

22. Tetradecanoyl-[acyl-carrier protein]:malonyl-CoA C-acyltransferase(decarboxylating, oxoacyl- and enoyl-reducing and thioester-hydrolysing) (MNXR1832_i), EC 1.3.1.10, 2.3.1.85
   H(+) + trans-Tetradec-2-enoyl-[acp] + NADPH <-> NADP(+) + myristoyl-[acyl-carrier protein]  (intracellular)
   Genes: F7308_1102

23. Tetradecanoyl-[acyl-carrier protein]:malonyl-[acyl-carrier-protein] C-acyltransferase (decarboxylating) (MNXR36129_i), EC 2.3.1.179, 2.3.1.180, 2.3.1.41, 2.3.1.85, 2.3.1.86
   CO(2) + 3-oxopalmitoyl-[acyl-carrier protein] + holo-[acyl-carrier protein] <-> carboxyacetyl-[acyl-carrier protein] + myristoyl-[acyl-carrier protein]  (intracellular)
   Genes: F7308_0690 or F7308_0985 or F7308_0687

24. Acyl-[acyl-carrier-protein]:malonyl-[acyl-carrier-protein] C-acyltransferase (decarboxylating) (MNXR36022_i), EC 2.3.1.179, 2.3.1.180, 2.3.1.41, 2.3.1.85, 2.3.1.86
   acetyl-[acyl-carrier protein] + carboxyacetyl-[acyl-carrier protein] <-> acetoacetyl-[acyl-carrier protein] + CO(2) + holo-[acyl-carrier protein]  (intracellular)
   Genes: F7308_0989 or F7308_0687 or F7308_0690 or F7308_0985

25. acetyl-CoA:[acyl-carrier-protein] S-acetyltransferase (MNXR35617_i), EC 2.3.1.179, 2.3.1.180, 2.3.1.38, 2.3.1.41, 2.3.1.85, 2.3.1.86
   CoA + acetyl-[acyl-carrier protein] <-> acetyl-CoA(4-) + holo-[acyl-carrier protein]  (intracellular)
   Genes: F7308_0989

26. dodecanoyl-[acyl-carrier-protein]:malonyl-[acyl-carrier-protein] C-acyltransferase (decarboxylating) (MNXR54913_i), EC 2.3.1.179, 2.3.1.180, 2.3.1.41, 2.3.1.85, 2.3.1.86
   CO(2) + 3-Oxotetradecanoyl-[acp] + holo-[acyl-carrier protein] <-> carboxyacetyl-[acyl-carrier protein] + a dodecanoyl-[acp]  (intracellular)
   Genes: F7308_0690 or F7308_0985 or F7308_0687

27. Dodecanoyl-[acyl-carrier protein]:malonyl-CoA C-acyltransferase(decarboxylating, oxoacyl- and enoyl-reducing) (MNXR55308_i), EC 1.3.1.9, 2.3.1.86
   H(+) + NADH(2-) + trans-Dodec-2-enoyl-[acp] <-> a dodecanoyl-[acp] + NAD(+)  (intracellular)
   Genes: F7308_1102

28. Dodecanoyl-[acyl-carrier protein]: malonyl-CoA C-acyltransferase(decarboxylating, oxoacyl- and enoyl-reducing and thioester-hydrolysing) (MNXR55309_i), EC 1.3.1.10, 2.3.1.85
   H(+) + trans-Dodec-2-enoyl-[acp] + NADPH <-> NADP(+) + a dodecanoyl-[acp]  (intracellular)
   Genes: F7308_1102

29. Dodecanoyl-[acyl-carrier-protein] hydrolase (MNXR36855_i), EC 3.1.2.14, 3.1.2.21
   H2O + a dodecanoyl-[acp] <-> H(+) + laurate + holo-[acyl-carrier protein]  (intracellular)

30. Decanoyl-[acyl-carrier protein]:malonyl-[acyl-carrier-protein] C-acyltransferase (decarboxylating) (MNXR36128_i), EC 2.3.1.179, 2.3.1.180, 2.3.1.41, 2.3.1.85, 2.3.1.86
   CO(2) + 3-Oxododecanoyl-[acp] + holo-[acyl-carrier protein] <-> decanoyl-[acyl-carrier protein] + carboxyacetyl-[acyl-carrier protein]  (intracellular)
   Genes: F7308_0690 or F7308_0985 or F7308_0687

31. Decanoyl-[acyl-carrier protein]:malonyl-CoA C-acyltransferase(decarboxylating, oxoacyl- and enoyl-reducing) (MNXR1825_i), EC 1.3.1.9, 2.3.1.86
   H(+) + NADH(2-) + trans-Dec-2-enoyl-[acp] <-> decanoyl-[acyl-carrier protein] + NAD(+)  (intracellular)
   Genes: F7308_1102

32. Decanoyl-[acyl-carrier protein]:malonyl-CoA C-acyltransferase(decarboxylating, oxoacyl- and enoyl-reducing and thioester-hydrolysing) (MNXR1826_i), EC 1.3.1.10, 2.3.1.85
   H(+) + trans-Dec-2-enoyl-[acp] + NADPH <-> decanoyl-[acyl-carrier protein] + NADP(+)  (intracellular)
   Genes: F7308_1102

33. Octanoyl-[acyl-carrier protein]:malonyl-CoA C-acyltransferase(decarboxylating, oxoacyl- and enoyl-reducing and thioester-hydrolysing) (MNXR1848_i), EC 1.3.1.10, 2.3.1.85
   H(+) + trans-Oct-2-enoyl-[acp] + NADPH <-> NADP(+) + octanoyl-[acyl-carrier protein]  (intracellular)
   Genes: F7308_1102

34. Hexanoyl-[acyl-carrier protein]:oxoacyl- and enoyl-reducing and thioester-hydrolysing) (MNXR1846_i), EC 1.3.1.10, 2.3.1.85
   H(+) + trans-Hex-2-enoyl-[acp] + NADPH <-> Hexanoyl-[acp] + NADP(+)  (intracellular)
   Genes: F7308_1102

35. hexanoyl-[acyl-carrier protein]:malonyl-[acyl-carrier-protein] C-acyltransferase (decarboxylating) (MNXR36126_i), EC 2.3.1.179, 2.3.1.180, 2.3.1.41, 2.3.1.85, 2.3.1.86
   CO(2) + 3-Oxooctanoyl-[acp] + holo-[acyl-carrier protein] <-> carboxyacetyl-[acyl-carrier protein] + Hexanoyl-[acp]  (intracellular)
   Genes: F7308_0690 or F7308_0985 or F7308_0687

36. Hexanoyl-[acyl-carrier protein]:malonyl-CoA C-acyltransferase(decarboxylating, oxoacyl- and enoyl-reducing) (MNXR1845_i), EC 1.3.1.9, 2.3.1.86
   H(+) + NADH(2-) + trans-Hex-2-enoyl-[acp] <-> Hexanoyl-[acp] + NAD(+)  (intracellular)
   Genes: F7308_1102

37. Tetradecanoyl-[acyl-carrier protein]:malonyl-CoA C-acyltransferase(decarboxylating, oxoacyl- and enoyl-reducing) (MNXR1831_i), EC 1.3.1.9, 2.3.1.86
   H(+) + NADH(2-) + trans-Tetradec-2-enoyl-[acp] <-> myristoyl-[acyl-carrier protein] + NAD(+)  (intracellular)
   Genes: F7308_1102

38. Octanoyl-[acyl-carrier protein]:malonyl-CoA C-acyltransferase(decarboxylating, oxoacyl- and enoyl-reducing) (MNXR1847_i), EC 1.3.1.9, 2.3.1.86
   H(+) + NADH(2-) + trans-Oct-2-enoyl-[acp] <-> NAD(+) + octanoyl-[acyl-carrier protein]  (intracellular)
   Genes: F7308_1102

39. Butyryl-[acyl-carrier protein]:malonyl-CoA C-acyltransferase(decarboxylating, oxoacyl- and enoyl-reducing) (MNXR1843_i), EC 1.3.1.9, 2.3.1.86
   H(+) + NADH(2-) + But-2-enoyl-[acyl-carrier protein] <-> Butyryl-[acp] + NAD(+)  (intracellular)
   Genes: F7308_1102

40. butyryl-[acyl-carrier protein]:malonyl-[acyl-carrier-protein] C-acyltransferase (decarboxylating) (MNXR36125_i), EC 2.3.1.179, 2.3.1.180, 2.3.1.41, 2.3.1.85, 2.3.1.86
   CO(2) + 3-Oxohexanoyl-[acp] + holo-[acyl-carrier protein] <-> carboxyacetyl-[acyl-carrier protein] + Butyryl-[acp]  (intracellular)
   Genes: F7308_0690 or F7308_0985 or F7308_0687

41. Butyryl-[acyl-carrier protein]:malonyl-CoA C-acyltransferase(decarboxylating, oxoacyl- and enoyl-reducing and thioester-hydrolysing) (MNXR1844_i), EC 1.3.1.10
   H(+) + But-2-enoyl-[acyl-carrier protein] + NADPH <-> Butyryl-[acp] + NADP(+)  (intracellular)
   Genes: F7308_1102

42. Octanoyl-[acyl-carrier protein]:malonyl-[acyl-carrier-protein] C-acyltransferase (decarboxylating) (MNXR36127_i), EC 2.3.1.179, 2.3.1.180, 2.3.1.41, 2.3.1.85, 2.3.1.86
   CO(2) + 3-Oxodecanoyl-[acp] + holo-[acyl-carrier protein] <-> carboxyacetyl-[acyl-carrier protein] + octanoyl-[acyl-carrier protein]  (intracellular)
   Genes: F7308_0690 or F7308_0985 or F7308_0687

43. Malonyl-CoA:[acyl-carrier-protein] S-malonyltransferase (MNXR35619_i), EC 2.3.1.0, 2.3.1.39, 2.3.1.85, 2.3.1.86
   CoA + carboxyacetyl-[acyl-carrier protein] <-> malonyl-CoA(5-) + holo-[acyl-carrier protein]  (intracellular)
   Genes: F7308_0988

44. Acetyl-CoA:carbon-dioxide ligase (ADP-forming) (MNXR358_i), EC 6.4.1.2
   H(+) + malonyl-CoA(5-) + ADP + phosphate <-> acetyl-CoA(4-) + ATP + bicarbonate  (intracellular)
   Genes: F7308_0275 or F7308_0731 or F7308_1776 or F7308_1777

45. Palmitate:CoA ligase (AMP-forming) (MNXR2003_i), EC 6.2.1.12, 6.2.1.3
   diphosphate(3-) + AMP + palmitoyl-CoA <-> palmitate + CoA + ATP  (intracellular)
   Genes: F7308_0835 or F7308_1052 or MetaCyc_GHZ6_697_MONOMER